A KEGG organism pathway
Organism: Halomonas sp. BDJS001 (Prokaryotes > Bacteria > other Gammaproteobacteria > Halomonas)
Derived from the reference map by orthology, which does not show that the pathway is active here.

## Reaction sequence 1
(1) Nitrate => Nitrite. Nitrite + Acceptor + H2O <=> Nitrate + Reduced acceptor (R00798, EC 1.7.99.-). Catalysed by nitrate reductase / nitrite oxidoreductase, alpha subunit: OM794_10525; nitrate reductase / nitrite oxidoreductase, beta subunit: narH (OM794_10530); assimilatory nitrate reductase catalytic subunit: OM794_04920; nitrate reductase gamma subunit: narI (OM794_10540). Alternatively: Nitrate + Hydroquinone <=> Nitrite + Quinone + H2O (R09497, EC 1.7.5.1). Catalysed by nitrate reductase / nitrite oxidoreductase, alpha subunit: OM794_10525; nitrate reductase / nitrite oxidoreductase, beta subunit: narH; nitrate reductase gamma subunit: narI.
(2) Nitrite => Ammonia. Ammonia + 3 NAD+ + 2 H2O <=> Nitrite + 3 NADH + 3 H+ (R00787, EC 1.7.1.15, 1.7.1.4). Catalysed by nitrite reductase (NADH) large subunit: nirB (OM794_04910); nitrite reductase [NAD(P)H] large subunit: OM794_04915.

## Further reactions
Nitric oxide => Nitrous oxide. 2 Nitric oxide + 2 Ferrocytochrome c + 2 H+ <=> Nitrous oxide + 2 Ferricytochrome c + H2O (R00294, EC 1.7.2.5). Catalysed by nitric oxide reductase subunit C: OM794_10430; nitric oxide reductase subunit B: OM794_10435.

The pathway described above: Nitrogen cycle - Halomonas sp. BDJS001
KEGG pathway habd01310
Class: Pathway map
